1262799.0 (lanl/friendlyNets): Exchange and demand reactions
Organism: Clostridium sp. CAG:354
71 reactions.

Boundary reactions, extracellular space, both ways: Pb; Salicin; Cd2+; GLUM; D-Fructose; Cu2+; D-Mannitol; Maltose; Phosphate; Sucrose; Dulcose; N-Acetyl-D-glucosamine; Ursin; Sorbitol; D-Mannose; Fe2+; Co2+; Hg2+; D-Glucose; TRHL; Mg; K+; H2O; fe3; O2; CO2.
Boundary reactions, cytosol, leaves the system: Biomass; glycogen(n-1); S-Adenosyl-4-methylthio-2-oxobutanoate.
Boundary reactions, extracellular space, enters the system: L-Lysine; NADP; Thiamin; Mn2+; Deoxyadenosine; gly-pro-L; H+; Spermidine; gly-glu-L; Folate; L-Histidine; Riboflavin; Nicotinamide ribonucleotide; Chorismate; L-Tryptophan; Gly-Met; Deoxyuridine; GSH; TTP; Zn2+; Ca2+; Putrescine; CoA; Ala-Leu; Ala-His; BET; GTP; 8-Amino-7-oxononanoate; Heme; L-Tyrosine; Cl-; Succinate; L-Isoleucine; L-Valine; Deoxyguanosine; L-Arginine; S-Adenosyl-L-methionine; L-Phenylalanine; 4-Hydroxybenzoate; Cytidine; 1,2-Diacyl-sn-glycerol dioctadecanoyl.
Boundary reactions, extracellular space, leaves the system: 7-8-Diaminononanoate.